AGORA2 Bacillus cereus HuB2 9: Cholesterol metabolism
Organism: Bacillus cereus HuB2 9
5 reactions and 8 genes.

reaction | equation | compartment | EC | gene rule | PMID
Dimethylallyltranstransferase | Dimethylallyl diphosphate + Isopentenyl diphosphate -> Geranyl diphosphate + Diphosphate | cytosol | 2.5.1.1 | unknown genes and IGI_RS06755 and unknown gene | -
Geranyltranstransferase | Geranyl diphosphate + Isopentenyl diphosphate -> Farnesyl diphosphate + Diphosphate | cytosol | 2.5.1.10 | (unknown gene and IGI_RS06755 and unknown genes or IGI_RS06755 | -
Farnesyltranstransferase | Farnesyl diphosphate + Isopentenyl diphosphate -> 2-trans,6-trans,10-trans-geranylgeranyl diphosphate(3-) + Diphosphate | cytosol | 2.5.1.29 | (IGI_RS19690 or WP_000776088.1) or IGI_RS19700 | -
Farnesyltranstransferase (Trans, Trans, Cis-Geranylgeranyl Diphosphate-Generating) | Farnesyl diphosphate + Isopentenyl diphosphate -> Diphosphate + trans,trans,cis-Geranylgeranyl diphosphate | cytosol | 2.5.1.- | IGI_RS08565 | -
Squalene epoxidase (nad[c]) | H+ + NADH + O2 + squalene -> (S)-2,3-epoxysqualene + H2O + NAD+ | cytosol | - | WP_000746516.1 or WP_000094060.1 or WP_000082676.1 | -